De Novo Triacylglycerol Biosynthesis TG(18:0/15:0/22:5(4Z,7Z,10Z,13Z,16Z)) (PW134695)

Organism: Mus musculus
Category: Metabolic
Propagated by homology from PW019155

Summary:
A triglyceride (TG, triacylglycerol, TAG, or triacylglyceride) is an ester derived from glycerol and three fatty acids. Triglycerides are the main constituents of body fat in humans and other animals, as well as vegetable fat. They are also present in the blood to enable the bidirectional transference of adipose fat and blood glucose from the liver, and are a major component of human skin oils. (Wikipedia) De novo biosynthesis of triglycerides is also known as the phosphatidic acid pathway, and it is mainly associated with the liver and adipose tissue. All membrane-localized enzymes are coloured dark green in the image. First, dihydroxyacetone phosphate (or glycerone phosphate) from glycolysis is used by the cytosolic enzyme glycerol-3-phosphate dehydrogenase [NAD(+)] to synthesize sn-glycerol 3-phosphate. Second, the mitochondrial outer membrane enzyme glycerol-3-phosphate acyltransferase esterifies an acyl-group to the sn-1 position of sn-glycerol 3-phosphate to form 1-acyl-sn-glycerol 3-phosphate (lysophosphatidic acid or LPA). The next three steps are localized to the endoplasmic reticulum membrane. The enzyme 1-acyl-sn-glycerol-3-phosphate acyltransferase converts LPA into phosphatidic acid (1,2-diacyl-sn-glycerol 3-phosphate) by esterifying an acyl-group to the sn-2 position of the glycerol backbone. Next, magnesium-dependent phosphatidate phosphatase catalyzes the conversion of phosphatidic acid into diacylglycerol. Last, the enzyme diacylglycerol O-acyltransferase synthesizes triacylglycerol from diacylglycerol and a fatty acyl-CoA.

Reactions among these elements:
1. Dihydroxyacetone phosphate + NADH => Glycerol 3-phosphate + NAD; catalysed by Glycerol-3-phosphate dehydrogenase [NAD(+)], cytoplasmic (Gpd1)
2. Stearoyl-CoA + Glycerol 3-phosphate => Coenzyme A + LysoPA(18:0/0:0); catalysed by Glycerol-3-phosphate acyltransferase (Gpam), glycerol-3-phosphate acyltransferase
3. LysoPA(18:0/0:0) + Pentadecanoyl-CoA => Coenzyme A + PA(18:0/15:0); catalysed by 1-Acyl-sn-glycerol-3-phosphate acyltransferase
4. PA(18:0/15:0) + Water => DG(18:0/15:0/0:0) + Phosphate; catalysed by Phosphatidate phosphatase
5. DG(18:0/15:0/0:0) + Osbondoyl-CoA => TG(18:0/15:0/22:5(4Z,7Z,10Z,13Z,16Z)) + Coenzyme A; catalysed by Diacylglycerol O-acyltransferase

Proteins:
Glycerol-3-phosphate dehydrogenase [NAD(+)], cytoplasmic (Gpd1, P13707); Glycerol-3-phosphate dehydrogenase [NAD(+)], cytoplasmic (Gpd1, Q5DTS5); Glycerol-3-phosphate acyltransferase; 1-acyl-sn-glycerol-3-phosphate acyltransferase

Genes in the diagram:
Gpam, Agpat1, Lpin1, Dgat1

Metabolites:
Coenzyme A; DG(18:0/15:0/0:0); Dihydroxyacetone phosphate; Glycerol 3-phosphate; Hydrogen Ion; LysoPA(18:0/0:0); NAD; NADH; Osbondoyl-CoA; PA(18:0/15:0); Pentadecanoyl-CoA; Phosphate; Stearoyl-CoA; TG(18:0/15:0/22:5(4Z,7Z,10Z,13Z,16Z)); Water